Glycolysis/gluconeogenesis in Neisseria meningitidis 2842STDY5881431
Subsystem of AGORA2 Neisseria meningitidis 2842STDY5881431, a genome-scale metabolic model of Neisseria meningitidis 2842STDY5881431, version 2.01. It holds 23 reactions and 25 genes.
Reactions are grouped by the subsystem they have in other AGORA2 strains.

1. alcohol dehydrogenase (ethanol), EC 1.1.1.1, 1.1.1.71
   Ethanol + Nicotinamide adenine dinucleotide ⇌ Acetaldehyde + proton + Nicotinamide adenine dinucleotide - reduced  (cytoplasm)
   Genes: A1S89_RS12410 or A1S89_RS04950 or A1S89_RS08825

2. Enolase, EC 4.2.1.11
   D-Glycerate 2-phosphate ⇌ Water + Phosphoenolpyruvate  (cytoplasm)
   Genes: A1S89_RS01845

3. Pyruvate Kinase, EC 2.7.1.40
   ADP + proton + Phosphoenolpyruvate → ATP + Pyruvate  (cytoplasm)
   Genes: A1S89_RS08935

4. L-Lactate Dehydrogenase, EC 1.1.1.27
   L-lactate + Nicotinamide adenine dinucleotide ⇌ proton + Nicotinamide adenine dinucleotide - reduced + Pyruvate  (cytoplasm)
   Genes: A1S89_RS02290

5. phosphoenolpyruvate synthase, EC 2.7.9.2
   ATP + Water + Pyruvate → AMP + 2 proton + Phosphoenolpyruvate + hydrogenphosphate  (cytoplasm)
   Genes: A1S89_RS06920

6. aldose 1-epimerase (glucose), reversible, EC 5.1.3.3
   beta D-glucose ⇌ D-glucose  (cytoplasm)
   Genes: A1S89_RS07740

7. Hexokinase (D-Glucose:ATP), EC 2.7.1.1, 2.7.1.2
   ATP + D-glucose → ADP + D-Glucose 6-phosphate + proton  (cytoplasm)
   Genes: A1S89_RS08850

8. alpha-D-Glucose 6-phosphate ketol-isomerase, EC 5.3.1.9
   D-Glucose 6-phosphate ⇌ beta-D-glucose 6-phosphate  (cytoplasm)
   Genes: A1S89_RS08860 or A1S89_RS04755 or A1S89_RS04750

9. beta-D-Glucose 6-phosphate ketol-isomerase, EC 5.3.1.9
   beta-D-glucose 6-phosphate ⇌ D-Fructose 6-phosphate  (cytoplasm)
   Genes: A1S89_RS08860 or A1S89_RS04755 or A1S89_RS04750

10. Phosphofructokinase, EC 2.7.1.11
   ATP + D-Fructose 6-phosphate → ADP + D-Fructose 1,6-bisphosphate + proton  (cytoplasm)

11. Fructose-Bisphosphate Aldolase, EC 4.1.2.13
   D-Fructose 1,6-bisphosphate ⇌ Dihydroxyacetone phosphate + Glyceraldehyde 3-phosphate  (cytoplasm)
   Genes: A1S89_RS04015

12. Triose-Phosphate Isomerase, EC 5.3.1.1
   Dihydroxyacetone phosphate ⇌ Glyceraldehyde 3-phosphate  (cytoplasm)
   Genes: A1S89_RS04100

13. Glyceraldehyde-3-Phosphate Dehydrogenase, EC 1.2.1.12, 1.2.1.59
   Glyceraldehyde 3-phosphate + Nicotinamide adenine dinucleotide + hydrogenphosphate ⇌ 3-Phospho-D-glyceroyl phosphate + proton + Nicotinamide adenine dinucleotide - reduced  (cytoplasm)
   Genes: A1S89_RS07420

14. D-Glyceraldehyde-3-phosphate:NADP+ oxidoreductase(phosphorylating), EC 1.2.1.13, 1.2.1.59
   Glyceraldehyde 3-phosphate + Nicotinamide adenine dinucleotide phosphate + hydrogenphosphate ⇌ 3-Phospho-D-glyceroyl phosphate + proton + Nicotinamide adenine dinucleotide phosphate - reduced  (cytoplasm)
   Genes: A1S89_RS02550

15. Phosphoglycerate Kinase, EC 2.7.2.3
   3-Phospho-D-glycerate + ATP ⇌ 3-Phospho-D-glyceroyl phosphate + ADP  (cytoplasm)
   Genes: A1S89_RS07475

16. Fructose-Bisphosphatase, EC 3.1.3.11
   D-Fructose 1,6-bisphosphate + Water → D-Fructose 6-phosphate + hydrogenphosphate  (cytoplasm)
   Genes: A1S89_RS06010

17. Glucose-6-Phosphate Isomerase, EC 5.3.1.9
   D-Glucose 6-phosphate ⇌ D-Fructose 6-phosphate  (cytoplasm)
   Genes: A1S89_RS04755 or A1S89_RS08860 or A1S89_RS04750

18. phosphoglucomutase, EC 5.4.2.2
   beta D-Glucose 1-phosphate ⇌ beta-D-glucose 6-phosphate  (cytoplasm)
   Genes: A1S89_RS07750

19. Phosphoglucomutase, EC 5.4.2.2, 5.4.2.5, 5.4.2.8
   D-Glucose 1-phosphate ⇌ D-Glucose 6-phosphate  (cytoplasm)
   Genes: A1S89_RS00735

20. ATPD-glucose 6-phosphotransferase, EC 2.7.1.1
   ATP + beta D-glucose → ADP + beta-D-glucose 6-phosphate + proton  (cytoplasm)
   Genes: A1S89_RS08850

21. pyruvate dehydrogenase (dihydrolipoamide) reversible, EC 2.3.1.12
   S-Acetyldihydrolipoamide + Coenzyme A ⇌ Acetyl-CoA + dihydrolipoamide  (cytoplasm)
   Genes: A1S89_RS02110

22. pyruvate dehydrogenase (dihydrolipoamide dehydrogenase), EC 1.8.1.4
   dihydrolipoamide + Nicotinamide adenine dinucleotide → proton + lipoamide + Nicotinamide adenine dinucleotide - reduced  (cytoplasm)
   Genes: A1S89_RS06365 or A1S89_RS06315 or A1S89_RS02115

23. Phosphoglycerate Mutase, EC 5.4.2.1, 5.4.2.11, 5.4.2.12
   D-Glycerate 2-phosphate ⇌ 3-Phospho-D-glycerate  (cytoplasm)
   Genes: A1S89_RS03100